Biotin biosynthesis in Francisella tularensis subsp. novicida U112
Subsystem of Francisella tularensis subsp. novicida U112 SEED model (ModelSEED/ProjectNotebooks), a genome-scale metabolic model of Francisella tularensis subsp. novicida U112. It holds 4 reactions and 5 genes.

reaction | equation | compartment | EC | gene rule | PMID
6-Carboxyhexanoyl-CoA:L-alanine C-carboxyhexanoyltransferase | L-Alanine + H+ + Pimeloyl-CoA => CoA + CO2 + 8-Amino-7-oxononanoate | cytosol | 2.3.1.47 | peg.807 | -
S-Adenosyl-L-methionine:8-amino-7-oxononanoate aminotransferase | S-Adenosyl-L-methionine + 8-Amino-7-oxononanoate <=> 7-8-Diaminononanoate + S-Adenosyl-4-methylthio-2-oxobutanoate | cytosol | 2.6.1.62 | peg.809 | -
7,8-Diaminononanoate:carbon-dioxide cyclo-ligase | ATP + CO2 + 7-8-Diaminononanoate => ADP + Phosphate + 3 H+ + Dethiobiotin | cytosol | 6.3.3.3 | peg.805 | -
Biotin:CoA ligase (AMP-forming) | PPi + Biotinyl-5-AMP => ATP + H+ + BIOT | cytosol | 6.2.1.11 | peg.560 or peg.804 | -